One carbon pool by folate in Leuconostoc gelidum (strain JB7)
Subsystem of Path2Models BMID000000142171, a genome-scale metabolic model of Leuconostoc gelidum (strain JB7). It holds 23 reactions and 12 genes.
The model assigns no subsystems; reactions are grouped by the KEGG pathway of their KEGG reaction, so a group may be only a fragment of its pathway. Arrows are two-way because the pipeline did not curate directions.

1. 5,10-Methylenetetrahydrofolate:dUMP C-methyltransferase (MNXR5095_i), EC 2.1.1.45
   (6R)-5,10-methylenetetrahydrofolate + dUMP <-> dTMP + dihydrofolate(2-)  (intracellular)
   Genes: C269_RS01185 [C269_01175] or C269_RS02715 [C269_02705]

2. 5,6,7,8-tetrahydrofolate:NAD+ oxidoreductase (MNXR14705_i), EC 1.5.1.3
   H(+) + NADH(2-) + dihydrofolate(2-) <-> (6S)-5,6,7,8-tetrahydrofolate + NAD(+)  (intracellular)
   Genes: C269_RS05505 [C269_05550]

3. dihydrofolate:NAD+ oxidoreductase (MNXR14999_i), EC 1.5.1.3
   H(+) + NADH(2-) + folate <-> dihydrofolate(2-) + NAD(+)  (intracellular)
   Genes: C269_RS05505 [C269_05550]

4. 5,6,7,8-tetrahydrofolate:NADP+ oxidoreductase (MNXR1561_i), EC 1.5.1.3
   H(+) + dihydrofolate(2-) + NADPH <-> NADP(+) + (6S)-5,6,7,8-tetrahydrofolate  (intracellular)
   Genes: C269_RS05505 [C269_05550]

5. dihydrofolate:NADP+ oxidoreductase (MNXR2269_i), EC 1.5.1.3
   H(+) + NADPH + folate <-> dihydrofolate(2-) + NADP(+)  (intracellular)
   Genes: C269_RS05505 [C269_05550]

6. 5-methyltetrahydrofolate:NADP+ oxidoreductase (MNXR3645_i), EC 1.5.1.20, 1.7.99.5
   H(+) + (6R)-5,10-methylenetetrahydrofolate + NADPH <-> 5-methyltetrahydrofolate(2-) + NADP(+)  (intracellular)
   Genes: C269_RS06195 [C269_06250]

7. 5-methyltetrahydrofolate:NAD+ oxidoreductase (MNXR3644_i), EC 1.5.1.20
   H(+) + NADH(2-) + (6R)-5,10-methylenetetrahydrofolate <-> 5-methyltetrahydrofolate(2-) + NAD(+)  (intracellular)
   Genes: C269_RS06195 [C269_06250]

8. 5-Methyltetrahydrofolate:L-homocysteine S-methyltransferase (MNXR3495_i), EC 2.1.1.13, 2.1.1.14
   L-methionine zwitterion + (6S)-5,6,7,8-tetrahydrofolate <-> homocysteine zwitterion + 5-methyltetrahydrofolate(2-)  (intracellular)
   Genes: mmuM [C269_06255]

9. 5-methyltetrahydrofolate:ferredoxin oxidoreductase (MNXR8683_i), EC 1.5.7.1
   2 H(+) + 2 reduced ferredoxin + (6R)-5,10-methylenetetrahydrofolate <-> 2 oxidized ferredoxin + 5-methyltetrahydrofolate(2-)  (intracellular)
   Genes: C269_RS06195 [C269_06250]

10. 5,6,7,8-tetrahydrofolate:NAD+ oxidoreductase (MNXR14706_i), EC 1.5.1.3
   2 H(+) + 2 NADH(2-) + folate <-> (6S)-5,6,7,8-tetrahydrofolate + 2 NAD(+)  (intracellular)
   Genes: C269_RS05505 [C269_05550]

11. 5,10-methylenetetrahydrofolate:NAD+ oxidoreductase (MNXR3643_i), EC 1.5.1.15, 1.5.1.5
   (6R)-5,10-methylenetetrahydrofolate + NAD(+) <-> NADH(2-) + (6R)-5,10-methenyltetrahydrofolate  (intracellular)
   Genes: C269_RS02725 [C269_02715]

12. R04326 (MNXR15637_i), EC 2.1.2.2
   H2O + N(1)-(5-phospho-D-ribosyl)glycinamide(1-) + (6R)-5,10-methenyltetrahydrofolate <-> 2 H(+) + N(2)-formyl-N(1)-(5-phospho-D-ribosyl)glycinamide(2-) + (6S)-5,6,7,8-tetrahydrofolate  (intracellular)
   Genes: purN [C269_05985]

13. 10-Formyltetrahydrofolate:5'-phosphoribosylglycinamide formyltransferase (MNXR2551_i), EC 2.1.2.2
   H(+) + N(2)-formyl-N(1)-(5-phospho-D-ribosyl)glycinamide(2-) + (6S)-5,6,7,8-tetrahydrofolate <-> 10-formyltetrahydrofolate(2-) + N(1)-(5-phospho-D-ribosyl)glycinamide(1-)  (intracellular)
   Genes: purN [C269_05985] or C269_RS05920 [C269_05965] or purH [C269_05980]

14. 10-Formyltetrahydrofolate:5'-phosphoribosyl-5-amino-4-imidazolecarboxamide formyltransferase (MNXR588_i), EC 2.1.2.3
   10-formyltetrahydrofolate(2-) + 5-amino-1-(5-phospho-D-ribosyl)imidazole-4-carboxamide(2-) <-> 5-formamido-1-(5-phospho-D-ribosyl)imidazole-4-carboxamide(2-) + (6S)-5,6,7,8-tetrahydrofolate  (intracellular)
   Genes: purH [C269_05980] or C269_RS05920 [C269_05965] or purN [C269_05985]

15. 5,10-Methylenetetrahydrofolate:glycine hydroxymethyltransferase (MNXR2619_i), EC 2.1.2.1
   (6R)-5,10-methylenetetrahydrofolate + H2O + glycine <-> L-serine + (6S)-5,6,7,8-tetrahydrofolate  (intracellular)
   Genes: glyA [C269_05410]

16. 10-Formyltetrahydrofolate:L-methionyl-tRNA N-formyltransferase (MNXR55425_i), EC 2.1.2.9
   (6S)-5,6,7,8-tetrahydrofolate + N-formylmethionyl-tRNA(fMet) <-> 10-formyltetrahydrofolate(2-) + Met-tRNA(Met)  (intracellular)
   Genes: fmt [C269_06415]

17. 5,10-Methenyltetrahydrofolate 5-hydrolase (decyclizing) (MNXR3641_i), EC 3.5.4.9, 6.3.4.3
   H2O + (6R)-5,10-methenyltetrahydrofolate <-> H(+) + 10-formyltetrahydrofolate(2-)  (intracellular)
   Genes: C269_RS02725 [C269_02715]

18. Formate:tetrahydrofolate ligase (ADP-forming) (MNXR2319_i), EC 3.5.4.9, 6.3.4.3
   ATP + formate + (6S)-5,6,7,8-tetrahydrofolate <-> 10-formyltetrahydrofolate(2-) + ADP + phosphate  (intracellular)
   Genes: C269_RS05920 [C269_05965] or purH [C269_05980] or purN [C269_05985]

19. 5,6,7,8-tetrahydrofolate:NADP+ oxidoreductase (MNXR14707_i), EC 1.5.1.3
   2 H(+) + 2 NADPH + folate <-> 2 NADP(+) + (6S)-5,6,7,8-tetrahydrofolate  (intracellular)
   Genes: C269_RS05505 [C269_05550]

20. 5,10-methylenetetrahydrofolate:NADP+ oxidoreductase (MNXR3642_i), EC 1.5.1.5
   (6R)-5,10-methylenetetrahydrofolate + NADP(+) <-> (6R)-5,10-methenyltetrahydrofolate + NADPH  (intracellular)
   Genes: C269_RS02725 [C269_02715]

21. 5-Formyltetrahydrofolate cyclo-ligase (ADP-forming) (MNXR55443_i), EC 6.3.3.2
   H(+) + ATP + 5-Formyltetrahydrofolate <-> H(+) + (6R)-5,10-methenyltetrahydrofolate + ADP + phosphate  (intracellular)
   Genes: C269_RS05360 [C269_05405]

22. 5,10-Methylenetetrahydrofolate:D-alanine 2-hydroxymethyltransferase (MNXR14750_i), EC 2.1.2.7
   D-alanine zwitterion + (6R)-5,10-methylenetetrahydrofolate + H2O <-> 2-methylserine zwitterion + (6S)-5,6,7,8-tetrahydrofolate  (intracellular)
   Genes: glyA [C269_05410]

23. S-aminomethyldihydrolipoylprotein:(6S)-tetrahydrofolate aminomethyltransferase (ammonia-forming) (MNXR55550_i), EC 2.1.2.10
   NH4(+) + dihydrolipoylprotein + (6R)-5,10-methylenetetrahydrofolate <-> (6S)-5,6,7,8-tetrahydrofolate + S(8)-aminomethyldihydrolipoylprotein  (intracellular)
   Genes: glyA [C269_05410]